Fatty acid elongation in an organism or community that the file does not name
Subsystem of Shewanella_SEED_model (YongNie-PKU/GSMM-models), a genome-scale metabolic model of an organism or community that the file does not name. It holds 18 reactions and 7 genes.
The model file names no subsystems; reactions are grouped by the subsystem or pathway that their identifiers have in BiGG, VMH, KEGG or MetaCyc, so a group may be only a fragment of its pathway.

1. (S)-3-Hydroxyhexadecanoyl-CoA:NAD+ oxidoreductase, EC 1.1.1.211, 1.1.1.35
   NAD + (S)-3-Hydroxyhexadecanoyl-CoA <=> NADH + H+ + 3-Oxopalmitoyl-CoA  (cytosol_0)
   Genes: (unknown gene and (ABI37100.1 or ABI38486.1)) or (ABI37100.1 or ABI38486.1)

2. myristoyl-CoA:acetylCoA C-myristoyltransferase, EC 2.3.1.155, 2.3.1.16
   Acetyl-CoA + Myristoyl-CoA <=> CoA + 3-Oxopalmitoyl-CoA  (cytosol_0)
   Genes: ABI39668.1 or (ABI38485.1 or ABI37099.1)

3. Hexanoyl-CoA:acetyl-CoA C-acyltransferase, EC 2.3.1.16
   Acetyl-CoA + Hexanoyl-CoA <=> CoA + 3-Oxooctanoyl-CoA  (cytosol_0)
   Genes: ABI39668.1 or (ABI37099.1 or ABI38485.1)

4. (S)-Hydroxyoctanoyl-CoA:NAD+ oxidoreductase, EC 1.1.1.211, 1.1.1.35
   NAD + (S)-Hydroxyoctanoyl-CoA <=> NADH + H+ + 3-Oxooctanoyl-CoA  (cytosol_0)
   Genes: (unknown gene and (ABI37100.1 or ABI38486.1)) or (ABI37100.1 or ABI38486.1)

5. (S)-Hydroxydecanoyl-CoA hydro-lyase, EC 4.2.1.17, 4.2.1.74
   (S)-Hydroxydecanoyl-CoA <=> H2O + (2E)-Decenoyl-CoA  (cytosol_0)
   Genes: ABI37100.1 or ABI37653.1 or ABI38486.1 or ABI40308.1

6. (S)-3-Hydroxydodecanoyl-CoA hydro-lyase, EC 4.2.1.17, 4.2.1.74
   (S)-3-Hydroxydodecanoyl-CoA <=> H2O + (2E)-Dodecenoyl-CoA  (cytosol_0)
   Genes: ABI38486.1 or ABI40308.1 or ABI37653.1 or ABI37100.1

7. (S)-3-Hydroxytetradecanoyl-CoA:NAD+ oxidoreductase, EC 1.1.1.211, 1.1.1.35
   NAD + (S)-3-Hydroxytetradecanoyl-CoA <=> NADH + H+ + 3-Oxotetradecanoyl-CoA  (cytosol_0)
   Genes: ((ABI37100.1 or ABI38486.1) and unknown gene) or (ABI38486.1 or ABI37100.1)

8. Lauroyl-CoA:acetyl-CoA C-acyltransferase, EC 2.3.1.16
   Acetyl-CoA + Lauroyl-CoA <=> CoA + 3-Oxotetradecanoyl-CoA  (cytosol_0)
   Genes: ABI39668.1 or (ABI37099.1 or ABI38485.1)

9. (S)-3-Hydroxyhexadecanoyl-CoA hydro-lyase, EC 4.2.1.17, 4.2.1.74
   (S)-3-Hydroxyhexadecanoyl-CoA <=> H2O + (2E)-Hexadecenoyl-CoA  (cytosol_0)
   Genes: ABI37653.1 or ABI37100.1 or ABI40308.1 or ABI38486.1

10. (S)-Hydroxydecanoyl-CoA:NAD+ oxidoreductase, EC 1.1.1.211, 1.1.1.35
   NAD + (S)-Hydroxydecanoyl-CoA <=> NADH + H+ + 3-Oxodecanoyl-CoA  (cytosol_0)
   Genes: (unknown gene and (ABI37100.1 or ABI38486.1)) or (ABI38486.1 or ABI37100.1)

11. Octanoyl-CoA:acetyl-CoA C-acyltransferase, EC 2.3.1.16
   Acetyl-CoA + Octanoyl-CoA <=> CoA + 3-Oxodecanoyl-CoA  (cytosol_0)
   Genes: ABI39668.1 or (ABI37099.1 or ABI38485.1)

12. (S)-Hydroxyoctanoyl-CoA hydro-lyase, EC 4.2.1.17, 4.2.1.74
   (S)-Hydroxyoctanoyl-CoA <=> H2O + (2E)-Octenoyl-CoA  (cytosol_0)
   Genes: ABI38486.1 or ABI40308.1 or ABI37653.1 or ABI37100.1

13. Decanoyl-CoA:acetyl-CoA C-acyltransferase, EC 2.3.1.16
   Acetyl-CoA + Decanoyl-CoA <=> CoA + 3-Oxododecanoyl-CoA  (cytosol_0)
   Genes: ABI39668.1 or (ABI37099.1 or ABI38485.1)

14. (S)-3-Hydroxydodecanoyl-CoA:NAD+ oxidoreductase, EC 1.1.1.211, 1.1.1.35
   NAD + (S)-3-Hydroxydodecanoyl-CoA <=> NADH + H+ + 3-Oxododecanoyl-CoA  (cytosol_0)
   Genes: (unknown gene and (ABI38486.1 or ABI37100.1)) or (ABI38486.1 or ABI37100.1)

15. (3S)-3-Hydroxyacyl-CoA:NAD+ oxidoreductase, EC 1.1.1.-, 1.1.1.211, 1.1.1.35
   NAD + (S)-3-Hydroxyacyl-CoA <=> NADH + H+ + 3-Oxoacyl-CoA  (cytosol_0)
   Genes: ABI38486.1 or ABI37100.1

16. (S)-Hydroxyhexanoyl-CoA:NAD+ oxidoreductase, EC 1.1.1.211, 1.1.1.35
   NAD + (S)-Hydroxyhexanoyl-CoA <=> NADH + H+ + 3-Oxohexanoyl-CoA  (cytosol_0)
   Genes: ((ABI38486.1 or ABI37100.1) and unknown gene) or (ABI38486.1 or ABI37100.1)

17. butanoyl CoA acetyl CoA C butanoyltransferase, EC 2.3.1.16, 2.3.1.9
   Acetyl-CoA + Butyryl-CoA <=> CoA + 3-Oxohexanoyl-CoA  (cytosol_0)
   Genes: ABI39668.1 or (ABI38485.1 or ABI37099.1)

18. (S)-3-Hydroxytetradecanoyl-CoA hydro-lyase, EC 4.2.1.17, 4.2.1.74
   (S)-3-Hydroxytetradecanoyl-CoA <=> H2O + (2E)-Tetradecenoyl-CoA  (cytosol_0)
   Genes: ABI37653.1 or ABI37100.1 or ABI40308.1 or ABI38486.1

Genes: ABI37100.1, ABI38486.1, ABI39668.1, ABI37099.1, ABI38485.1, ABI37653.1, ABI40308.1